One subsystem of Path2Models BMID000000140670, a genome-scale metabolic model of Salmonella gallinarum (strain 287/91 / NCTC 13346): 6 reactions and 7 genes.
The model assigns no subsystems; reactions are grouped by the KEGG pathway of their KEGG reaction, so a group may be only a fragment of its pathway. Arrows are two-way because the pipeline did not curate directions.

- CoA + OPC4-3-ketoacyl-CoA <=> acetyl-CoA(4-) + jasmonoyl-CoA in the intracellular. R07899 (EC 2.3.1.16), encoded by SG2419 or SG3470 or MetaCyc_GH9O_576_MONOMER or MetaCyc_GH9O_4928_MONOMER.
- H2O + jasmonoyl-CoA <=> H(+) + CoA + (+)-7-iso-jasmonate in the intracellular. R07902 (EC 3.1.2.20, 3.2.1.-), encoded by MetaCyc_GH9O_3103_MONOMER.
- CoA + OPC6-3-ketoacyl-CoA <=> acetyl-CoA(4-) + OPC4-CoA in the intracellular. R07895 (EC 2.3.1.16), encoded by SG2419 or SG3470 or MetaCyc_GH9O_576_MONOMER or MetaCyc_GH9O_4928_MONOMER.
- CoA + OPC8-3-ketoacyl-CoA <=> acetyl-CoA(4-) + OPC6-CoA in the intracellular. R07891 (EC 2.3.1.16), encoded by SG2419 or SG3470 or MetaCyc_GH9O_576_MONOMER or MetaCyc_GH9O_4928_MONOMER.
- alpha-linolenate + 1-acylglycerophosphocholine <=> a 1,2-diacyl-sn-glycero-3-phosphocholine + H2O in the intracellular. R07859 (EC 3.1.1.4), encoded by SG3494 or MetaCyc_GH9O_4900_MONOMER.
- 2-acylglycerophosphocholine + alpha-linolenate <=> a 1,2-diacyl-sn-glycero-3-phosphocholine + H2O in the intracellular. R07860 (EC 3.1.1.32), encoded by SG3494.

Subsystem: alpha-Linolenic acid metabolism